One subsystem of Escherichia_coli_str__K-12_substr__MG1655_SEED_model (Waschina/gapseqEval), a genome-scale metabolic model of Escherichia coli: 15 reactions and 15 genes.
The model file names no subsystems; reactions are grouped by the subsystem or pathway that their identifiers have in BiGG, VMH, KEGG or MetaCyc, so a group may be only a fragment of its pathway.

1. NADPH:NAD+ oxidoreductase (B-specific), EC 1.6.1.1, 1.6.1.2, 1.6.1.3
   NAD + NADPH ⇌ NADH + NADP  (cytosol_0)
   Genes: fig|511145.696.peg.4403 or fig|511145.696.peg.2225

2. ATP:NAD+ 2'-phosphotransferase, EC 2.7.1.23
   ATP + NAD ⇌ NADP + ADP + H+  (cytosol_0)
   Genes: fig|511145.696.peg.1148

3. L aspartate oxygen oxidoreductase, EC 1.4.3.16
   O2 + L-Aspartate → H2O2 + H+ + Iminoaspartate  (cytosol_0)
   Genes: fig|511145.696.peg.1187

4. glycerone phosphate iminosuccinate alkyltransferase cyclizing, EC 2.5.1.72
   Glycerone-phosphate + Iminoaspartate → 2 H2O + Phosphate + Quinolinate  (cytosol_0)
   Genes: fig|511145.696.peg.3146

5. Nicotinate nucleotide pyrophosphate phosphoribosyltransferase carboxylating, EC 2.4.2.19
   H+ + PRPP + Quinolinate → CO2 + PPi + Nicotinate ribonucleotide  (cytosol_0)
   Genes: fig|511145.696.peg.3812

6. Nicotinate D-ribonucleotide phosphohydrolase, EC 3.1.3.5
   H2O + Nicotinate ribonucleotide → Phosphate + Nicotinate D-ribonucleoside  (cytosol_0)
   Genes: fig|511145.696.peg.3424

7. Nicotinate D-ribonucleoside:orthophosphate ribosyltransferase, EC 2.4.2.1
   Phosphate + Nicotinate D-ribonucleoside ⇌ H+ + Niacin + Ribose 1-phosphate  (cytosol_0)
   Genes: fig|511145.696.peg.3948

8. Nicotinate D ribonucleotide diphosphate phosphoribosyltransferase, EC 2.4.2.11
   PPi + Nicotinate ribonucleotide ⇌ PRPP + Niacin  (cytosol_0)
   Genes: fig|511145.696.peg.2960

9. N-Ribosylnicotinamide:orthophosphate ribosyltransferase, EC 2.4.2.1
   Phosphate + N-Ribosylnicotinamide ⇌ H+ + Nicotinamide + Ribose 1-phosphate  (cytosol_0)
   Genes: fig|511145.696.peg.3948

10. Nicotinamide amidohydrolase, EC 3.5.1.19, 3.5.1.4
   H2O + Nicotinamide → NH3 + Niacin  (cytosol_0)
   Genes: fig|511145.696.peg.2048

11. ATP:nicotinamide-nucleotide adenylyltransferase, EC 2.7.7.1, 2.7.7.18
   ATP + Nicotinate ribonucleotide ⇌ PPi + Deamido-NAD  (cytosol_0)
   Genes: fig|511145.696.peg.3248 or fig|511145.696.peg.3248

12. deamido NAD plus ammonia ligase AMP forming, EC 6.3.1.5, 6.3.5.1
   ATP + NH3 + Deamido-NAD → NAD + PPi + AMP + 2 H+  (cytosol_0)
   Genes: fig|511145.696.peg.2078

13. Nicotinamide ribonucleotide phosphohydrolase, EC 3.1.3.5
   H2O + Nicotinamide ribonucleotide → Phosphate + N-Ribosylnicotinamide  (cytosol_0)
   Genes: fig|511145.696.peg.3424 or fig|511145.696.peg.4307

14. ATP:N-ribosylnicotinamide 5'-phosphotransferase, EC 2.7.1.22
   ATP + N-Ribosylnicotinamide ⇌ ADP + H+ + Nicotinamide ribonucleotide  (cytosol_0)
   Genes: fig|511145.696.peg.3942 or fig|511145.696.peg.3902

15. ATP:nicotinamide-nucleotide adenylyltransferase, EC 2.7.7.1, 2.7.7.18
   ATP + Nicotinamide ribonucleotide ⇌ NAD + PPi  (cytosol_0)
   Genes: fig|511145.696.peg.3942 or fig|511145.696.peg.3248

Genes: fig|511145.696.peg.3146, fig|511145.696.peg.3424, fig|511145.696.peg.4307, fig|511145.696.peg.3812, fig|511145.696.peg.2048, fig|511145.696.peg.3248, fig|511145.696.peg.3948, fig|511145.696.peg.3942, fig|511145.696.peg.4403, fig|511145.696.peg.2225, fig|511145.696.peg.2960, fig|511145.696.peg.3902, fig|511145.696.peg.1148, fig|511145.696.peg.1187, fig|511145.696.peg.2078

Subsystem: Nicotinate and nicotinamide metabolism